AGORA2 Cutibacterium acnes HL096PA3: Glyoxylate and dicarboxylate metabolism
Organism: Cutibacterium acnes HL096PA3
6 reactions and 5 genes.

- 2-Hydroxy-3-oxoadipate + CO2 <=> 2-Oxoglutarate + glyoxylate + H+ in the cytosol. 2-Hydroxy-3-oxoadipate glyoxylate-lyase (carboxylating), encoded by HMPREF9337_RS05850.
- glyoxylate + H2O + NAD+ => 2 H+ + NADH + oxalate(2-) in the cytosol. Glyoxylate Oxidase, encoded by WP_002516030.1.
- ATP + D-glycerate => D-Glycerate 2-phosphate + ADP + H+ in the cytosol. Glycerate Kinase (EC 2.7.1.165, 2.7.1.31), encoded by HMPREF9337_RS04230 or WP_002518923.1.
- ATP + D-xylulose => ADP + H+ + D-Xylulose 1-phosphate in the cytosol. Ketohexokinase (D-Xylulose) (EC 2.7.1.5), no gene assigned.
- D-Xylulose 1-phosphate <=> Dihydroxyacetone phosphate + glycolaldehyde in the cytosol. D-Fructose 1-Phosphate D-Glyceraldehyde-3-Phosphate-Lyase (EC 4.1.2.19), no gene assigned.
- 2-phosphonatoglycolate(3-) + H2O => glycolate + phosphate in the cytosol. Phosphoglycolate Phosphatase (EC 3.1.3.18), encoded by HMPREF9337_RS00620.